Pathway: Metabolic pathways - Pieris rapae (cabbage white) (part 3 of 10)
KEGG pathway prap01100
Organism: Pieris rapae (cabbage white) (Eukaryotes > Animals > Insects > Lepidoptera)
Derived from the reference map by orthology, which does not show that the pathway is active here.

## Purine degradation, xanthine => urea (module M00546, complete in this genome)
Step 2: Urate <=> 5-Hydroxyisourate. Urate + Oxygen + H2O <=> 5-Hydroxyisourate + Hydrogen peroxide (R02106, EC 1.7.3.3). Catalysed by urate oxidase: Uro (110994260).
Step 3: 5-Hydroxyisourate <=> 5-Hydroxy-2-oxo-4-ureido-2,5-dihydro-1H-imidazole-5-carboxylate. 5-Hydroxyisourate + H2O <=> 5-Hydroxy-2-oxo-4-ureido-2,5-dihydro-1H-imidazole-5-carboxylate (R06601, EC 3.5.2.17). Catalysed by 5-hydroxyisourate hydrolase: 111001353.
Step 4: 5-Hydroxy-2-oxo-4-ureido-2,5-dihydro-1H-imidazole-5-carboxylate <=> (S)-Allantoin. 5-Hydroxy-2-oxo-4-ureido-2,5-dihydro-1H-imidazole-5-carboxylate <=> (S)-Allantoin + CO2 (R06604, EC 4.1.1.97). Catalysed by 2-oxo-4-hydroxy-4-carboxy-5-ureidoimidazoline decarboxylase: 110997035.
Step 5: (S)-Allantoin <=> Allantoate. (S)-Allantoin + H2O <=> Allantoate (R02425, EC 3.5.2.5). Catalysed by allantoinase: 110992729, 110992762.
Step 6: Allantoate <=> Urea. Allantoate + H2O <=> (S)-Ureidoglycolate + Urea (R02422, EC 3.5.3.4). Catalysed by allantoicase: 111004158.

## Juvenile hormone biosynthesis, insects, farnesyl-PP => juvenile hormone III (module M01047, complete in this genome)
Step 1: trans,trans-Farnesyl diphosphate <=> (2E,6E)-Farnesol. trans,trans-Farnesyl diphosphate + 2 H2O <=> (2E,6E)-Farnesol + 2 Orthophosphate (R08144, EC 3.1.3.-). Catalysed by farnesyl diphosphate phosphatase: 111001556.
Step 2: (2E,6E)-Farnesol <=> 2-trans,6-trans-Farnesal. (2E,6E)-Farnesol + NADP+ <=> 2-trans,6-trans-Farnesal + NADPH + H+ (R03264, EC 1.1.1.216). Catalysed by NADP+-dependent farnesol dehydrogenase: 110991447.
Step 3: 2-trans,6-trans-Farnesal <=> Farnesoic acid. 2-trans,6-trans-Farnesal + NAD+ + H2O <=> Farnesoic acid + NADH + H+ (R08146, EC 1.2.1.3). Catalysed by aldehyde dehydrogenase (NAD+): 110992247, 110997655, 111000584, 111003208, 111003209.
Step 4: Farnesoic acid <=> Methyl farnesoate. Farnesoic acid + S-Adenosyl-L-methionine <=> Methyl farnesoate + S-Adenosyl-L-homocysteine (R08147, EC 2.1.1.325). Catalysed by juvenile hormone-III synthase: 110992253, 110992262, 110992273, 110992275, 110992276, 110992278, 110992279.
Step 5: Methyl farnesoate <=> Juvenile hormone III. Methyl farnesoate + [Reduced NADPH---hemoprotein reductase] + Oxygen <=> Juvenile hormone III + [Oxidized NADPH---hemoprotein reductase] + H2O (R08148, EC 1.14.14.127). Catalysed by methyl farnesoate epoxidase / farnesoate epoxidase: P450 (110999807).
Step 6: From the product of step 3: Farnesoic acid <=> Juvenile hormone III acid. Farnesoic acid + [Reduced NADPH---hemoprotein reductase] + Oxygen <=> Juvenile hormone III acid + [Oxidized NADPH---hemoprotein reductase] + H2O (R10925, EC 1.14.14.128). Catalysed by methyl farnesoate epoxidase / farnesoate epoxidase: P450.
Step 7: Juvenile hormone III acid <=> Juvenile hormone III. Juvenile hormone III acid + S-Adenosyl-L-methionine <=> Juvenile hormone III + S-Adenosyl-L-homocysteine (R08151, EC 2.1.1.325). Catalysed by juvenile hormone-III synthase: 110992253, 110992262, 110992273, 110992275, 110992276, 110992278, 110992279.

## Pyrimidine degradation, uracil => beta-alanine, thymine => 3-aminoisobutanoate (module M00046, complete in this genome)
Step 1: Uracil <=> 5,6-Dihydrouracil. 5,6-Dihydrouracil + NADP+ <=> Uracil + NADPH + H+ (R00978, EC 1.3.1.2). Catalysed by dihydropyrimidine dehydrogenase (NADP+): su(r) (111001391).
Step 2: 5,6-Dihydrouracil <=> 3-Ureidopropionate. 5,6-Dihydrouracil + H2O <=> 3-Ureidopropionate (R02269, EC 3.5.2.2). Catalysed by dihydropyrimidinase: CRMP (110995540).
Step 3: 3-Ureidopropionate <=> beta-Alanine. 3-Ureidopropionate + H2O <=> beta-Alanine + CO2 + Ammonia (R00905, EC 3.5.1.6). Catalysed by beta-ureidopropionase: 111003206, 111003207, 111004000.
Step 4: New starting compound: Thymine <=> (R)-5,6-Dihydrothymine. (R)-5,6-Dihydrothymine + NADP+ <=> Thymine + NADPH + H+ (R01415, EC 1.3.1.2). Catalysed by dihydropyrimidine dehydrogenase (NADP+): su(r).
Step 5: (R)-5,6-Dihydrothymine <=> (R)-3-Ureidoisobutyrate. (R)-5,6-Dihydrothymine + H2O <=> (R)-3-Ureidoisobutyrate (R03055, EC 3.5.2.2). Catalysed by dihydropyrimidinase: CRMP.
Step 6: (R)-3-Ureidoisobutyrate <=> (R)-3-Amino-2-methylpropanoate. (R)-3-Ureidoisobutyrate + H2O <=> (R)-3-Amino-2-methylpropanoate + CO2 + Ammonia (R04666, EC 3.5.1.6). Catalysed by beta-ureidopropionase: 111003206, 111003207, 111004000.

## Tetrahydrobiopterin biosynthesis, GTP => BH4 (module M00842, complete in this genome)
Step 1: GTP <=> Formamidopyrimidine nucleoside triphosphate. GTP + H2O <=> Formamidopyrimidine nucleoside triphosphate (R00428, EC 3.5.4.16). Catalysed by GTP cyclohydrolase IA: Pu (111003706).
Step 2: Formamidopyrimidine nucleoside triphosphate <=> 2,5-Diaminopyrimidine nucleoside triphosphate. Formamidopyrimidine nucleoside triphosphate + H2O <=> 2,5-Diaminopyrimidine nucleoside triphosphate + Formate (R05046, EC 3.5.4.16). Catalysed by GTP cyclohydrolase IA: Pu.
Step 3: 2,5-Diaminopyrimidine nucleoside triphosphate <=> 2,5-Diamino-6-(5'-triphosphoryl-3',4'-trihydroxy-2'-oxopentyl)-amino-4-oxopyrimidine (R05048, EC 3.5.4.16). Catalysed by GTP cyclohydrolase IA: Pu.
Step 4: 2,5-Diamino-6-(5'-triphosphoryl-3',4'-trihydroxy-2'-oxopentyl)-amino-4-oxopyrimidine <=> 7,8-Dihydroneopterin 3'-triphosphate. 7,8-Dihydroneopterin 3'-triphosphate + H2O <=> 2,5-Diamino-6-(5'-triphosphoryl-3',4'-trihydroxy-2'-oxopentyl)-amino-4-oxopyrimidine (R04639, EC 3.5.4.16). Catalysed by GTP cyclohydrolase IA: Pu.
Step 5: 7,8-Dihydroneopterin 3'-triphosphate <=> 6-Pyruvoyltetrahydropterin. 7,8-Dihydroneopterin 3'-triphosphate <=> 6-Pyruvoyltetrahydropterin + Triphosphate (R04286, EC 4.2.3.12). Catalysed by 6-pyruvoyltetrahydropterin/6-carboxytetrahydropterin synthase: purple (111003829).
Step 6: 6-Pyruvoyltetrahydropterin <=> Tetrahydrobiopterin. Tetrahydrobiopterin + 2 NADP+ <=> 6-Pyruvoyltetrahydropterin + 2 NADPH + 2 H+ (R08208, EC 1.1.1.153). Catalysed by sepiapterin reductase: Sptr (123689099).

## Guanine ribonucleotide biosynthesis, IMP => GDP,GTP (module M00050, complete in this genome)
Step 1: IMP <=> Xanthosine 5'-phosphate. IMP + NAD+ + H2O <=> Xanthosine 5'-phosphate + NADH + H+ (R01130, EC 1.1.1.205). Catalysed by IMP dehydrogenase: ras (111001220).
Step 2: Xanthosine 5'-phosphate <=> GMP. ATP + Xanthosine 5'-phosphate + Ammonia <=> AMP + Diphosphate + GMP (R01230, EC 6.3.5.2). Catalysed by GMP synthase (glutamine-hydrolysing): bur (110997703). Alternatively: ATP + Xanthosine 5'-phosphate + L-Glutamine + H2O <=> AMP + Diphosphate + GMP + L-Glutamate (R01231, EC 6.3.5.2). Catalysed by GMP synthase (glutamine-hydrolysing): bur.
Step 3: GMP <=> GDP. ATP + GMP <=> ADP + GDP (R00332, EC 2.7.4.8). Catalysed by guanylate kinase: 110994902.
Step 4: GDP <=> GTP. ATP + GDP <=> ADP + GTP (R00330, EC 2.7.4.6). Catalysed by nucleoside-diphosphate kinase: 110994348, nmdyn-D7 (110994364), 110999125, awd (111001181); adenylate/nucleoside-diphosphate kinase: 123689324.

## Pyrimidine ribonucleotide biosynthesis, UMP => UDP/UTP,CDP/CTP (module M00052, complete in this genome)
Step 1: UMP <=> UDP. ATP + UMP <=> ADP + UDP (R00158, EC 2.7.4.14). Catalysed by UMP-CMP kinase: Dak1 (110996305).
Step 2: UDP <=> UTP. ATP + UDP <=> ADP + UTP (R00156, EC 2.7.4.6). Catalysed by nucleoside-diphosphate kinase: 110994348, nmdyn-D7, 110999125, awd; adenylate/nucleoside-diphosphate kinase: 123689324.
Step 3: UTP <=> CTP. ATP + UTP + Ammonia <=> ADP + Orthophosphate + CTP (R00571, EC 6.3.4.2). Catalysed by CTP synthase: Ctps (110994441). Alternatively: ATP + UTP + L-Glutamine + H2O <=> ADP + Orthophosphate + CTP + L-Glutamate (R00573, EC 6.3.4.2). Catalysed by CTP synthase: Ctps.
Step 4: CTP <=> CDP. ATP + CDP <=> ADP + CTP (R00570, EC 2.7.4.6). Catalysed by nucleoside-diphosphate kinase: 110994348, nmdyn-D7, 110999125, awd; adenylate/nucleoside-diphosphate kinase: 123689324.

## C1-unit interconversion, eukaryotes (module M00141, complete in this genome)
Step 1: Tetrahydrofolate <=> 5,10-Methylenetetrahydrofolate. 5,10-Methylenetetrahydrofolate + Glycine + H2O <=> Tetrahydrofolate + L-Serine (R00945, EC 2.1.2.1). Catalysed by glycine hydroxymethyltransferase: Shmt (111002823).
Step 2: 5,10-Methylenetetrahydrofolate <=> 5,10-Methenyltetrahydrofolate. 5,10-Methylenetetrahydrofolate + NADP+ <=> 5,10-Methenyltetrahydrofolate + NADPH (R01220, EC 1.5.1.5). Catalysed by methylenetetrahydrofolate dehydrogenase (NADP+) / methenyltetrahydrofolate cyclohydrolase / formyltetrahydrofolate synthetase: pug (110993574). Alternatively: 5,10-Methylenetetrahydrofolate + NAD+ <=> 5,10-Methenyltetrahydrofolate + NADH (R01218, EC 1.5.1.15). Catalysed by methylenetetrahydrofolate dehydrogenase(NAD+) / 5,10-methenyltetrahydrofolate cyclohydrolase: Nmdmc (111003982).
Step 3: 5,10-Methenyltetrahydrofolate <=> 10-Formyltetrahydrofolate. 5,10-Methenyltetrahydrofolate + H2O <=> 10-Formyltetrahydrofolate + H+ (R01655, EC 3.5.4.9). Catalysed by methylenetetrahydrofolate dehydrogenase (NADP+) / methenyltetrahydrofolate cyclohydrolase / formyltetrahydrofolate synthetase: pug; methylenetetrahydrofolate dehydrogenase(NAD+) / 5,10-methenyltetrahydrofolate cyclohydrolase: Nmdmc.
Step 4: 10-Formyltetrahydrofolate <=> Tetrahydrofolate. Tetrahydrofolate + Formate + ATP <=> ADP + Orthophosphate + 10-Formyltetrahydrofolate (R00943, EC 6.3.4.3). Catalysed by methylenetetrahydrofolate dehydrogenase (NADP+) / methenyltetrahydrofolate cyclohydrolase / formyltetrahydrofolate synthetase: pug.

## Tyrosine degradation, tyrosine => homogentisate (module M00044, complete in this genome)
Step 1: L-Tyrosine <=> 3-(4-Hydroxyphenyl)pyruvate. L-Tyrosine + 2-Oxoglutarate <=> 3-(4-Hydroxyphenyl)pyruvate + L-Glutamate (R00734, EC 2.6.1.1, 2.6.1.5). Catalysed by tyrosine aminotransferase: Tat (111000348); aspartate aminotransferase, cytoplasmic: Got1 (110992304); aspartate aminotransferase, mitochondrial: Got2 (110999975).
Step 2: 3-(4-Hydroxyphenyl)pyruvate <=> Homogentisate. 3-(4-Hydroxyphenyl)pyruvate + Oxygen <=> Homogentisate + CO2 (R02521, EC 1.13.11.27). Catalysed by 4-hydroxyphenylpyruvate dioxygenase: 110995228, 110995237, 110999619.
Step 3: Homogentisate <=> 4-Maleylacetoacetate. Homogentisate + Oxygen <=> 4-Maleylacetoacetate (R02519, EC 1.13.11.5). Catalysed by homogentisate 1,2-dioxygenase: hgo (110995433).
Step 4: 4-Maleylacetoacetate <=> 4-Fumarylacetoacetate (R03181, EC 5.2.1.2). Catalysed by maleylacetoacetate isomerase: GSTz1 (110991996), GSTz2 (110993757).
Step 5: 4-Fumarylacetoacetate <=> Acetoacetate + Fumarate. Acetoacetate + Fumarate <=> 4-Fumarylacetoacetate + H2O (R01364, EC 3.7.1.2). Catalysed by fumarylacetoacetase: Faa (110997723).

## Coenzyme A biosynthesis, pantothenate => CoA (module M00120, complete in this genome)
Step 1: Pantothenate <=> D-4'-Phosphopantothenate. ATP + Pantothenate <=> ADP + D-4'-Phosphopantothenate (R03018, EC 2.7.1.33). Catalysed by type II pantothenate kinase: 110995499, fbl (111003784).
Step 2: D-4'-Phosphopantothenate <=> (R)-4'-Phosphopantothenoyl-L-cysteine. ATP + D-4'-Phosphopantothenate + L-Cysteine <=> AMP + Diphosphate + (R)-4'-Phosphopantothenoyl-L-cysteine (R04230, EC 6.3.2.51). Catalysed by phosphopantothenate---cysteine ligase (ATP): Ppcs (110992047).
Step 3: (R)-4'-Phosphopantothenoyl-L-cysteine <=> Pantetheine 4'-phosphate. (R)-4'-Phosphopantothenoyl-L-cysteine <=> Pantetheine 4'-phosphate + CO2 (R03269, EC 4.1.1.36). Catalysed by phosphopantothenoylcysteine decarboxylase: Ppcdc (111004126).
Step 4: Pantetheine 4'-phosphate <=> Dephospho-CoA. ATP + Pantetheine 4'-phosphate <=> Diphosphate + Dephospho-CoA (R03035, EC 2.7.7.3). Catalysed by phosphopantetheine adenylyltransferase / dephospho-CoA kinase: Ppat-Dpck (110997005).
Step 5: Dephospho-CoA <=> CoA. ATP + Dephospho-CoA <=> ADP + CoA (R00130, EC 2.7.1.24). Catalysed by phosphopantetheine adenylyltransferase / dephospho-CoA kinase: Ppat-Dpck.

## Sphingosine biosynthesis (module M00099, complete in this genome)
Step 1: Palmitoyl-CoA <=> 3-Dehydrosphinganine. Palmitoyl-CoA + L-Serine <=> 3-Dehydrosphinganine + CoA + CO2 (R01281, EC 2.3.1.50). Catalysed by serine palmitoyltransferase: Spt-I (111003456), lace (111003685).
Step 2: 3-Dehydrosphinganine <=> Sphinganine. Sphinganine + NADP+ <=> 3-Dehydrosphinganine + NADPH + H+ (R02978, EC 1.1.1.102). Catalysed by 3-dehydrosphinganine reductase: Kdsr (110993159).
Step 3: Sphinganine <=> Dihydroceramide. Acyl-CoA + Sphinganine <=> CoA + Dihydroceramide (R06517, EC 2.3.1.291). Catalysed by sphingoid base N-palmitoyltransferase: 110997056, 110997057.
Step 4: Dihydroceramide <=> N-Acylsphingosine. Dihydroceramide + 2 Ferrocytochrome b5 + Oxygen + 2 H+ <=> N-Acylsphingosine + 2 Ferricytochrome b5 + 2 H2O (R06519, EC 1.14.19.17). Catalysed by sphingolipid 4-desaturase/C4-monooxygenase: ifc (110997933).
Step 5: N-Acylsphingosine <=> Sphingosine. N-Acylsphingosine + H2O <=> Fatty acid + Sphingosine (R01494, EC 3.5.1.23). Catalysed by alkaline ceramidase: bwa (111003892); neutral ceramidase: CDase (110996074), 110996098.

## N-glycan precursor trimming (module M00073, complete in this genome)
Step 1: (Glc)3 (GlcNAc)2 (Man)9 (Asn)1 <=> (Glc)2 (GlcNAc)2 (Man)9 (Asn)1. H2O + G00009 <=> beta-D-Glucose + G00171 (R05979, EC 3.2.1.106). Catalysed by mannosyl-oligosaccharide glucosidase: GCS1 (110996650).
Step 2: (Glc)2 (GlcNAc)2 (Man)9 (Asn)1 <=> (Glc)1 (GlcNAc)2 (Man)9 (Asn)1. H2O + G00171 <=> D-Glucose + G00010 (R05980, EC 3.2.1.207). Catalysed by mannosyl-oligosaccharide alpha-1,3-glucosidase: GCS2alpha (110997782).
Step 3: (Glc)1 (GlcNAc)2 (Man)9 (Asn)1 <=> (GlcNAc)2 (Man)9 (Asn)1. H2O + G00010 <=> D-Glucose + G00011 (R05981, EC 3.2.1.207). Catalysed by mannosyl-oligosaccharide alpha-1,3-glucosidase: GCS2alpha.
Step 4: (GlcNAc)2 (Man)9 (Asn)1 <=> (GlcNAc)2 (Man)8 (Asn)1. H2O + G00011 <=> D-Mannose + G10694 (R06722, EC 3.2.1.209). Catalysed by endoplasmic reticulum Man9GlcNAc2 1,2-alpha-mannosidase: alpha-Man-Ib (110997563).
Step 5: (GlcNAc)2 (Man)8 (Asn)1 <=> (GlcNAc)2 (Man)5 (Asn)1. G10694 + 3 H2O <=> G00012 + 3 D-Mannose (R12479, EC 3.2.1.113). Catalysed by mannosyl-oligosaccharide alpha-1,2-mannosidase: 110995197.

## Molybdenum cofactor biosynthesis, GTP => molybdenum cofactor (module M00880, complete in this genome)
Step 1: GTP <=> (8S)-3',8-Cyclo-7,8-dihydroguanosine 5'-triphosphate. GTP + S-Adenosyl-L-methionine + Reduced acceptor <=> (8S)-3',8-Cyclo-7,8-dihydroguanosine 5'-triphosphate + 5'-Deoxyadenosine + L-Methionine + Acceptor (R09394, EC 4.1.99.22). Catalysed by GTP 3',8-cyclase / cyclic pyranopterin monophosphate synthase: Mocs1 (110997659).
Step 2: (8S)-3',8-Cyclo-7,8-dihydroguanosine 5'-triphosphate <=> Precursor Z. (8S)-3',8-Cyclo-7,8-dihydroguanosine 5'-triphosphate + H2O <=> Precursor Z + Diphosphate (R11372, EC 4.6.1.17). Catalysed by GTP 3',8-cyclase / cyclic pyranopterin monophosphate synthase: Mocs1.
Step 3: Precursor Z <=> Molybdopterin. Precursor Z + 2 Thiocarboxy-[sulfur-carrier protein] <=> Molybdopterin + 2 Sulfur-carrier protein (R09395, EC 2.8.1.12). Catalysed by molybdopterin synthase catalytic subunit: Mocs2B (111001212).
Step 4: Molybdopterin <=> Adenylated molybdopterin. ATP + Molybdopterin <=> Diphosphate + Adenylated molybdopterin (R09726, EC 2.7.7.75). Catalysed by gephyrin: cin (111004308).
Step 5: Adenylated molybdopterin <=> Molybdoenzyme molybdenum cofactor. Adenylated molybdopterin + Molybdate <=> Molybdoenzyme molybdenum cofactor + AMP + H2O (R09735, EC 2.10.1.1). Catalysed by gephyrin: cin.

## Guanine ribonucleotide degradation, GMP => Urate (module M00959, complete in this genome)
Step 1: GMP <=> Guanosine. GMP + H2O <=> Guanosine + Orthophosphate (R01227, EC 3.1.3.5). Catalysed by 5'-nucleotidase: Nt5b, 110994172.
Step 2: Guanosine <=> Guanine. Guanosine + Orthophosphate <=> Guanine + alpha-D-Ribose 1-phosphate (R02147, EC 2.4.2.1). Catalysed by purine-nucleoside phosphorylase: 110999801.
Step 3: Guanine <=> Xanthine. Guanine + H2O <=> Xanthine + Ammonia (R01676, EC 3.5.4.3). Catalysed by guanine deaminase: 110993013.
Step 4: Xanthine <=> Urate. Reaction R02103 (110991669, 110991684, 110991702, 110991712, 110992974, 110992986, Xdh2, ry, 111002738, 123689272), as in step 7 of module M00958. Alternatively: Reaction R02107 (110991669, 110991684, 110991702, 110991712, 110992974, 110992986, Xdh2, ry, 111002738, 123689272), as in step 7 of module M00958.

## Methionine degradation (module M00035, complete in this genome)
Step 1: L-Methionine <=> S-Adenosyl-L-methionine. Orthophosphate + Diphosphate + S-Adenosyl-L-methionine <=> ATP + L-Methionine + H2O (R00177, EC 2.5.1.6). Catalysed by S-adenosylmethionine synthetase: Sam-S (110996502).
Step 2: S-Adenosyl-L-methionine <=> S-Adenosyl-L-homocysteine. S-Adenosyl-L-methionine + DNA cytosine <=> S-Adenosyl-L-homocysteine + 5-Methylcytosine in DNA (R04858, EC 2.1.1.37). Catalysed by DNA (cytosine-5)-methyltransferase 1: 111000742, Dnmt1 (111001897).
Step 3: S-Adenosyl-L-homocysteine <=> L-Homocysteine. S-Adenosyl-L-homocysteine + H2O <=> Adenosine + L-Homocysteine (R00192, EC 3.13.2.1). Catalysed by adenosylhomocysteinase: AhcyL1 (110996278), Ahcy (110999634).
Step 4: L-Serine + L-Homocysteine <=> L-Cystathionine. L-Serine + L-Homocysteine <=> L-Cystathionine + H2O (R01290, EC 4.2.1.22). Catalysed by cystathionine beta-synthase: 110997439, 123689668.

## Adenine ribonucleotide biosynthesis, IMP => ADP,ATP (module M00049, complete in this genome)
Step 1: IMP <=> N6-(1,2-Dicarboxyethyl)-AMP. GTP + IMP + L-Aspartate <=> GDP + Orthophosphate + N6-(1,2-Dicarboxyethyl)-AMP (R01135, EC 6.3.4.4). Catalysed by adenylosuccinate synthase: Adss (110997510).
Step 2: N6-(1,2-Dicarboxyethyl)-AMP <=> AMP. N6-(1,2-Dicarboxyethyl)-AMP <=> Fumarate + AMP (R01083, EC 4.3.2.2). Catalysed by adenylosuccinate lyase: Adsl.
Step 3: AMP => ADP. ATP + AMP <=> 2 ADP (R00127, EC 2.7.4.3). Catalysed by adenylate kinase: Ak1 (110991295), 110991836, 110994686, Ak2 (111000948); adenylate kinase: Ak6 (110995559); adenylate/nucleoside-diphosphate kinase: 123689324. Alternatively: Nucleoside triphosphate + AMP <=> NDP + ADP (R00333, EC 2.7.4.10). Catalysed by nucleoside-triphosphate--adenylate kinase: Ak3 (110998483).
Step 4: ADP <=> ATP. ATP + NDP <=> ADP + Nucleoside triphosphate (R00331, EC 2.7.4.6). Catalysed by nucleoside-diphosphate kinase: 110994348, nmdyn-D7, 110999125, awd; adenylate/nucleoside-diphosphate kinase: 123689324.

## Inositol phosphate metabolism, PI=> PIP2 => Ins(1,4,5)P3 => Ins(1,3,4,5)P4 (module M00130, complete in this genome)
Step 1: 1-Phosphatidyl-D-myo-inositol <=> 1-Phosphatidyl-1D-myo-inositol 4-phosphate. ATP + 1-Phosphatidyl-D-myo-inositol <=> ADP + 1-Phosphatidyl-1D-myo-inositol 4-phosphate (R03361, EC 2.7.1.67). Catalysed by phosphatidylinositol 4-kinase A: Pi4KIIIalpha (110993222); phosphatidylinositol 4-kinase type 2: Pi4KIIalpha (111000420); phosphatidylinositol 4-kinase B: fwd (111004184).
Step 2: 1-Phosphatidyl-1D-myo-inositol 4-phosphate <=> 1-Phosphatidyl-D-myo-inositol 4,5-bisphosphate. ATP + 1-Phosphatidyl-1D-myo-inositol 4-phosphate <=> ADP + 1-Phosphatidyl-D-myo-inositol 4,5-bisphosphate (R03469, EC 2.7.1.68). Catalysed by 1-phosphatidylinositol-4-phosphate 5-kinase: 110992642.
Step 3: 1-Phosphatidyl-D-myo-inositol 4,5-bisphosphate <=> D-myo-Inositol 1,4,5-trisphosphate. 1-Phosphatidyl-D-myo-inositol 4,5-bisphosphate + H2O <=> D-myo-Inositol 1,4,5-trisphosphate + 1,2-Diacyl-sn-glycerol (R03435, EC 3.1.4.11). Catalysed by phosphatidylinositol phospholipase C, gamma-1: sl (110998146); phosphatidylinositol phospholipase C, beta: norpA (110991655), Plc21C (111001439); phosphatidylinositol phospholipase C, epsilon: 110996604.
Step 4: D-myo-Inositol 1,4,5-trisphosphate <=> 1D-myo-Inositol 1,3,4,5-tetrakisphosphate. ATP + D-myo-Inositol 1,4,5-trisphosphate <=> ADP + 1D-myo-Inositol 1,3,4,5-tetrakisphosphate (R03433, EC 2.7.1.127). Catalysed by 1D-myo-inositol-triphosphate 3-kinase: IP3K1 (110991586), IP3K2 (111002571).

## Glycosaminoglycan biosynthesis, linkage tetrasaccharide (module M00057, complete in this genome)
Step 1: [Protein]-L-serine <=> (Xyl)1 (Ser)1. UDP-D-xylose + [Protein]-L-serine <=> UDP + G00154 (R05925, EC 2.4.2.26). Catalysed by protein xylosyltransferase: oxt (110992106).
Step 2: (Xyl)1 (Ser)1 <=> (Gal)1 (Xyl)1 (Ser)1. UDP-D-galactose + G00154 <=> UDP + G00155 (R05926, EC 2.4.1.133). Catalysed by xylosylprotein 4-beta-galactosyltransferase: 110991476.
Step 3: (Gal)1 (Xyl)1 (Ser)1 <=> (Gal)2 (Xyl)1 (Ser)1. UDP-D-galactose + G00155 <=> UDP + G00156 (R05927, EC 2.4.1.134). Catalysed by galactosylxylosylprotein 3-beta-galactosyltransferase: beta3GalTII (111001912).
Step 4: (Gal)2 (Xyl)1 (Ser)1 <=> (Gal)2 (GlcA)1 (Xyl)1 (Ser)1. UDP-D-glucuronate + G00156 <=> UDP + G00157 (R05928, EC 2.4.1.135). Catalysed by galactosylgalactosylxylosylprotein 3-beta-glucuronosyltransferase 3: GlcAT-I (110998321).

## Glycine cleavage system (module M00621, complete in this genome)
Step 1: Glycine + Lipoylprotein <=> [Protein]-S8-aminomethyldihydrolipoyllysine + CO2 (R03425, EC 1.4.4.2). Catalysed by glycine cleavage system P protein (glycine dehydrogenase): 111000411.
Step 2: [Protein]-S8-aminomethyldihydrolipoyllysine + Tetrahydrofolate <=> Dihydrolipoylprotein + 5,10-Methylenetetrahydrofolate + Ammonia (R04125, EC 2.1.2.10). Catalysed by glycine cleavage system T protein (aminomethyltransferase): 111004392.
Step 3: Dihydrolipoylprotein <=> Lipoylprotein. Dihydrolipoylprotein + NAD+ <=> Lipoylprotein + NADH + H+ (R03815, EC 1.8.1.4). Catalysed by dihydrolipoyl dehydrogenase: DLDH.
Step 4: From the substrate of step 2: Glycine + Tetrahydrofolate <=> Ammonia + 5,10-Methylenetetrahydrofolate. Glycine + Tetrahydrofolate + NAD+ <=> 5,10-Methylenetetrahydrofolate + Ammonia + CO2 + NADH + H+ (R01221, EC 1.4.1.27). Catalysed by glycine cleavage system P protein (glycine dehydrogenase): 111000411; dihydrolipoyl dehydrogenase: DLDH; glycine cleavage system T protein (aminomethyltransferase): 111004392; glycine cleavage system H protein: ppl (110995401), 110999972.

## Galactose degradation, Leloir pathway, galactose => alpha-D-glucose-1P (module M00632, complete in this genome)
Step 1: D-Galactose <=> alpha-D-Galactose (R10619, EC 5.1.3.3). Catalysed by aldose 1-epimerase: 110993109, 110999745.
Step 2: alpha-D-Galactose <=> alpha-D-Galactose 1-phosphate. ATP + alpha-D-Galactose <=> ADP + alpha-D-Galactose 1-phosphate (R01092, EC 2.7.1.6). Catalysed by galactokinase: 111002003.
Step 3: alpha-D-Galactose 1-phosphate + UDP-glucose <=> UDP-alpha-D-galactose + D-Glucose 1-phosphate. UDP-glucose + alpha-D-Galactose 1-phosphate <=> D-Glucose 1-phosphate + UDP-alpha-D-galactose (R00955, EC 2.7.7.12). Catalysed by UDPglucose--hexose-1-phosphate uridylyltransferase: 111003964, 123689944.
Step 4: UDP-alpha-D-galactose <=> UDP-glucose. UDP-glucose <=> UDP-alpha-D-galactose (R00291, EC 5.1.3.2). Catalysed by UDP-glucose 4-epimerase: Gale (110995956), 123690706.

## Fatty acid biosynthesis, initiation (module M00082, complete in this genome)
Step 1: Acetyl-CoA <=> Malonyl-CoA. ATP + Acetyl-CoA + HCO3- <=> ADP + Orthophosphate + Malonyl-CoA (R00742, EC 6.4.1.2). Catalysed by acetyl-CoA carboxylase / biotin carboxylase 1: ACC (110994707).
Step 2: Malonyl-CoA <=> Malonyl-[acyl-carrier protein]. Malonyl-CoA + Acyl-carrier protein <=> CoA + Malonyl-[acyl-carrier protein] (R01626, EC 2.3.1.39, 2.3.1.85). Catalysed by [acyl-carrier-protein] S-malonyltransferase: beg (110996063); fatty acid synthase, animal type: FASN3, 110997061, 110999406, 110999413, 111001727, FASN1.
Step 3: From the substrate of step 1: Acetyl-CoA <=> Acetyl-[acyl-carrier protein]. Acetyl-CoA + Acyl-carrier protein <=> CoA + Acetyl-[acyl-carrier protein] (R01624, EC 2.3.1.85). Catalysed by fatty acid synthase, animal type: FASN3, 110997061, 110999406, 110999413, 111001727, FASN1.
Step 4: Acetyl-[acyl-carrier protein] + Malonyl-[acyl-carrier protein] <=> Acetoacetyl-[acp]. Reaction R04355 (FASN3, 110997061, 110999406, 110999413, 111001727, FASN1, 110996866), as in step 1 of module M00083.

## Triacylglycerol biosynthesis (module M00089, complete in this genome)
Step 1: sn-Glycerol 3-phosphate <=> 1-Acyl-sn-glycerol 3-phosphate. sn-Glycerol 3-phosphate + Acyl-CoA <=> 1-Acyl-sn-glycerol 3-phosphate + CoA (R00851, EC 2.3.1.15). Catalysed by glycerol-3-phosphate O-acyltransferase 1/2: mino (111002886); glycerol-3-phosphate O-acyltransferase 3/4: Gpat4 (110995017).
Step 2: 1-Acyl-sn-glycerol 3-phosphate <=> Phosphatidate. Phosphatidate + CoA <=> 1-Acyl-sn-glycerol 3-phosphate + Acyl-CoA (R02241, EC 2.3.1.51). Catalysed by lysophosphatidate acyltransferase: 110993738, 110993739, Agpat1 (111004338); lysocardiolipin and lysophospholipid acyltransferase: 110997997; lysophospholipid acyltransferase 1/2: oys (111004223); lysophosphatidic acid acyltransferase / lysophosphatidylinositol acyltransferase: 110997962.
Step 3: Phosphatidate <=> 1,2-Diacyl-sn-glycerol. Phosphatidate + H2O <=> 1,2-Diacyl-sn-glycerol + Orthophosphate (R02239, EC 3.1.3.4). Catalysed by phospholipid phosphatase: 110996273, 110999923, 110999924, 110999925, 110999943, 111001837, 111004244; phosphatidate phosphatase LPIN: Lpin (110994882).
Step 4: 1,2-Diacyl-sn-glycerol <=> Triacylglycerol. Triacylglycerol + CoA <=> 1,2-Diacyl-sn-glycerol + Acyl-CoA (R02251, EC 2.3.1.20). Catalysed by diacylglycerol O-acyltransferase 1: mdy (110991401).

## UDP-GlcNAc biosynthesis, eukaryotes, Fru-6P => UDP-GlcNAc (module M00892, complete in this genome)
Step 1: D-Fructose 6-phosphate <=> D-Glucosamine 6-phosphate. L-Glutamine + D-Fructose 6-phosphate <=> L-Glutamate + D-Glucosamine 6-phosphate (R00768, EC 2.6.1.16). Catalysed by glutamine---fructose-6-phosphate transaminase (isomerizing): 110996424.
Step 2: D-Glucosamine 6-phosphate <=> N-Acetyl-D-glucosamine 6-phosphate. Acetyl-CoA + D-Glucosamine 6-phosphate <=> CoA + N-Acetyl-D-glucosamine 6-phosphate (R02058, EC 2.3.1.4). Catalysed by glucosamine-phosphate N-acetyltransferase: Gnpnat (110998811).
Step 3: N-Acetyl-D-glucosamine 6-phosphate <=> N-Acetyl-alpha-D-glucosamine 1-phosphate (R08193, EC 5.4.2.3). Catalysed by phosphoacetylglucosamine mutase: nst (110997258).
Step 4: N-Acetyl-alpha-D-glucosamine 1-phosphate <=> UDP-N-acetyl-alpha-D-glucosamine. UTP + N-Acetyl-alpha-D-glucosamine 1-phosphate <=> Diphosphate + UDP-N-acetyl-alpha-D-glucosamine (R00416, EC 2.7.7.23). Catalysed by UDP-N-acetylglucosamine/UDP-N-acetylgalactosamine diphosphorylase: mmy (111002057).

## Proline metabolism (module M00972, complete in this genome)
Step 1: L-Ornithine <=> L-Glutamate 5-semialdehyde. L-Ornithine + 2-Oxoglutarate <=> L-Glutamate 5-semialdehyde + L-Glutamate (R00667, EC 2.6.1.13). Catalysed by ornithine--oxo-acid transaminase: Oat (111003868).
Step 2: L-Glutamate 5-semialdehyde <=> (S)-1-Pyrroline-5-carboxylate. L-Glutamate 5-semialdehyde <=> (S)-1-Pyrroline-5-carboxylate + H2O (R03314). Non-enzymatic.
Step 3: (S)-1-Pyrroline-5-carboxylate <=> L-Proline. L-Proline + NAD+ <=> (S)-1-Pyrroline-5-carboxylate + NADH + H+ (R01248, EC 1.5.1.2). Catalysed by pyrroline-5-carboxylate reductase: 110998969, P5cr (111001642). Alternatively: L-Proline + NADP+ <=> (S)-1-Pyrroline-5-carboxylate + NADPH + H+ (R01251, EC 1.5.1.2). Catalysed by pyrroline-5-carboxylate reductase: 110998969, P5cr.
Step 4: L-Proline <=> (S)-1-Pyrroline-5-carboxylate. L-Proline + Quinone <=> (S)-1-Pyrroline-5-carboxylate + Hydroquinone (R01253, EC 1.5.5.2). Catalysed by proline dehydrogenase: slgA (111001140).

## GPI-anchor remodeling (module M00983, complete in this genome)
Step 1: C22970 <=> C22971. C22970 + H2O <=> C22971 + Hexadecanoic acid (R13398, EC 3.-.-.-). Catalysed by GPI inositol-deacylase: PGAP1 (111000103).
Step 2: C22971 <=> C22963. C22971 + H2O <=> C22963 + Ethanolamine phosphate (R13399, EC 3.1.-.-). Catalysed by ethanolamine phosphate phosphodiesterase: PGAP5 (110995818), 111002108.
Step 3: C22963 <=> C22964. C22963 + H2O <=> C22964 + Unsaturated fatty acid (R13394, EC 3.1.1.-). Catalysed by post-GPI attachment to proteins factor 3: PGAP3 (110999576).
Step 4: C22964 <=> C22965. C22964 + Stearoyl-CoA <=> C22965 + CoA (R13396, EC 2.3.1.-). Catalysed by post-GPI attachment to proteins factor 2: PGAP2 (110994005), 111001225.

## Serine biosynthesis, glycerate-3P => serine (module M00020, complete in this genome)
Step 1: 3-Phospho-D-glycerate <=> 3-Phosphonooxypyruvate. 3-Phospho-D-glycerate + NAD+ <=> 3-Phosphonooxypyruvate + NADH + H+ (R01513, EC 1.1.1.95). Catalysed by D-3-phosphoglycerate dehydrogenase / 2-oxoglutarate reductase: 110997374.
Step 2: 3-Phosphonooxypyruvate <=> O-Phospho-L-serine. O-Phospho-L-serine + 2-Oxoglutarate <=> 3-Phosphonooxypyruvate + L-Glutamate (R04173, EC 2.6.1.52). Catalysed by phosphoserine aminotransferase: Psat1 (111000595).
Step 3: O-Phospho-L-serine <=> L-Serine. O-Phospho-L-serine + H2O <=> L-Serine + Orthophosphate (R00582, EC 3.1.3.3). Catalysed by phosphoserine phosphatase: aay (110994534).

## GABA (gamma-Aminobutyrate) shunt (module M00027, complete in this genome)
Step 1: L-Glutamate <=> 4-Aminobutanoate. L-Glutamate <=> 4-Aminobutanoate + CO2 (R00261, EC 4.1.1.15). Catalysed by glutamate decarboxylase: Gad1 (110995930).
Step 2: 4-Aminobutanoate <=> Succinate semialdehyde. 4-Aminobutanoate + 2-Oxoglutarate <=> Succinate semialdehyde + L-Glutamate (R01648, EC 2.6.1.19). Catalysed by 4-aminobutyrate aminotransferase / (S)-3-amino-2-methylpropionate transaminase: Gabat (110992699).
Step 3: Succinate semialdehyde <=> Succinate. Succinate semialdehyde + NAD+ + H2O <=> Succinate + NADH + H+ (R00713, EC 1.2.1.24). Catalysed by succinate-semialdehyde dehydrogenase: Ssadh (110993252).

## C10-C20 isoprenoid biosynthesis, non-plant eukaryotes (module M00367, complete in this genome)
Step 1: Dimethylallyl diphosphate + Isopentenyl diphosphate <=> Geranyl diphosphate. Dimethylallyl diphosphate + Isopentenyl diphosphate <=> Diphosphate + Geranyl diphosphate (R01658, EC 2.5.1.1). Catalysed by farnesyl diphosphate synthase: Fps (110991486), 110991497, 110995315; geranylgeranyl diphosphate synthase, type III: 110995323, qm (110995329), 111001017.
Step 2: Geranyl diphosphate + Isopentenyl diphosphate <=> trans,trans-Farnesyl diphosphate. Geranyl diphosphate + Isopentenyl diphosphate <=> Diphosphate + trans,trans-Farnesyl diphosphate (R02003, EC 2.5.1.10). Catalysed by farnesyl diphosphate synthase: Fps, 110991497, 110995315; geranylgeranyl diphosphate synthase, type III: 110995323, qm, 111001017.
Step 3: trans,trans-Farnesyl diphosphate + Isopentenyl diphosphate <=> Geranylgeranyl diphosphate. trans,trans-Farnesyl diphosphate + Isopentenyl diphosphate <=> Diphosphate + Geranylgeranyl diphosphate (R02061, EC 2.5.1.29). Catalysed by geranylgeranyl diphosphate synthase, type III: 110995323, qm, 111001017.
